06_mko_excel_model (xinlia/BuildGEM): Methane metabolism
Organism: Methylomonas koyamae
11 reactions.
The model file names no subsystems; reactions are grouped by the subsystem or pathway that their identifiers have in BiGG, VMH, KEGG or MetaCyc, so a group may be only a fragment of its pathway.

reaction | equation | compartment | EC | gene rule | PMID
PMMO: Particulate methane monooxygenase | Methane [periplasm] + O2 [periplasm] + Ubiquinol-8 [mitochondrion] -> Methanol [periplasm] + H2O [periplasm] + Ubiquinone-8 [mitochondrion] | several | 1.14.18.3 | - | -
MeDH: Methanol dehydrogenase | 2 Ferricytochrome c + Methanol -> Formaldehyde + 2 Ferrocytochrome C + 2 H+ | periplasm | 1.1.2.7 | - | -
FAE: 8-tetrahydromethanopterin hydro-lyase | 5,6,7,8-tetrahydromethanopterin + Formaldehyde -> 5,10-Methylenetetrahydromethanopterin + H2O | cytosol | 4.2.1.147, 4.3.-.- | - | -
MTD: methylene-tetrahydromethanopterin dehydrogenase | NADP+ + 5,10-Methylenetetrahydromethanopterin -> 5,10-Methenyltetrahydromethanopterin + NADPH | cytosol | 1.5.1.- | - | -
MCH: methenyltetrahydromethanopterin cyclohydrolase | 5,10-Methenyltetrahydromethanopterin + H2O <-> 5-Formyl-5,6,7,8-tetrahydromethanopterin + H+ | cytosol | 3.5.4.27 | - | -
H6PI: 3-hexulose-6-phosphate isomerase | Arabino-3-hexulose-6-P <-> Beta-D-Fructose 6-phosphate | cytosol | 5.3.1.27 | - | -
GHMT1: glycine hydroxymethyltransferase | L-Serine + 5,6,7,8-tetrahydromethanopterin -> 5,10-Methylenetetrahydromethanopterin + H2O + Glycine | cytosol | 2.1.2.-, 2.1.2.1 | - | -
FTR: formylmethanofuran--tetrahydromethanopterin N-formyltransferase | Formylmethanofuran + 5,6,7,8-tetrahydromethanopterin -> Methanofuran + 5-Formyl-5,6,7,8-tetrahydromethanopterin | cytosol | 2.3.1.101 | - | -
FWDf: formylmethanofuran:ferredoxin oxidoreductase | CO2 + 2 Reduced ferredoxin + Methanofuran + 2 H+ -> 2 Oxidized ferredoxin + Formylmethanofuran + H2O | cytosol | 1.2.99.5 | - | -
FWD: formylmethanofuran dehydrogenase | Formylmethanofuran + H2O <-> Formate + Methanofuran | cytosol | 1.2.99.5 | - | -
FDH: Formate dehydrogenase | NAD+ + Formate -> NADH + CO2 + H+ | cytosol | 1.2.1.2 | - | -